One subsystem of Gut microbiome atlas model msp_0898, a genome-scale metabolic model of butyrate-producing bacterium SS3/4 - [Clostridium] sp. CAG:81 (metagenomic species pangenome msp_0898): 3 reactions.
The model file names no subsystems; reactions are grouped by the subsystem or pathway that their identifiers have in BiGG, VMH, KEGG or MetaCyc, so a group may be only a fragment of its pathway.

1. Tetrahydrofolate:L-glutamate gamma-ligase (ADP-forming), EC 6.3.2.17
   ATP + L-Glutamate + Tetrahydrofolate → ADP + Phosphate + H+ + THF-L-glutamate  (cytosol)

2. 7,8-dihydropteroate:L-glutamate ligase (ADP-forming), EC 6.3.2.12, 6.3.2.17
   ATP + L-Glutamate + Dihydropteroate → ADP + Phosphate + H+ + Dihydrofolate  (cytosol)

3. 2-Amino-4-hydroxy-6-(erythro-1,2,3-trihydroxypropyl), EC 3.1.3.1
   3 H2O + 7,8-Dihydroneopterin 3'-triphosphate → 3 Phosphate + 3 H+ + Dihydroneopterin  (cytosol)

Subsystem: Folate biosynthesis